AGORA2 Helicobacter pylori CPY1313: Tetrahydrobiopterin metabolism
Organism: Helicobacter pylori CPY1313
3 reactions and 2 genes.
Reactions are grouped by the subsystem they have in other AGORA2 strains.

- 6,7-dihydrobiopterin + H+ + NADH -> NAD+ + 5,6,7,8-tetrahydrobiopterin in the cytoplasm. 6, 7-Dihydropteridine Reductase (EC 1.5.1.34), encoded by AYS61_RS00145.
- GTP + H2O -> 7,8-dihydroneopterin 3-triphosphate(4-) + Formate + H+ in the cytoplasm. GTP Cyclohydrolase I (EC 3.5.4.16), encoded by 992014.3.63_1.peg.
- 6,7-dihydrobiopterin + H+ + NADPH -> NADP+ + 5,6,7,8-tetrahydrobiopterin in the cytoplasm. NADPH:6, 7-Dihydropteridine Oxidoreductase Ec:1.5.1.34, encoded by AYS61_RS00145.